Histidine metabolism in Intestinibacter bartlettii
Subsystem of Clostridium_bartlettii (ChildrenGutMicrobialGEMs), a genome-scale metabolic model of Intestinibacter bartlettii. It holds 15 reactions.

1. L-Histidinol-phosphate phosphohydrolase (rxn02160), EC 3.1.3.15
   H2O + L-histidinol-phosphate => H+ + Phosphate + L-Histidinol  (cyrosol)

2. L-Histidinol:NAD+ oxidoreductase (rxn02159), EC 1.1.1.23
   L-Histidinol + NAD <=> H+ + NADH + L-Histidinal  (cyrosol)

3. L-Histidinal:NAD+ oxidoreductase (rxn00863), EC 1.1.1.23
   H2O + NAD + L-Histidinal => 2 H+ + NADH + L-Histidine  (cyrosol)

4. L-Histidine ammonia-lyase (rxn00867), EC 4.3.1.3
   L-Histidine => NH3 + Urocanate  (cyrosol)

5. 4,5-Dihydro-4-oxo-5-imidazolepropanoate hydro-lyase (rxn02085), EC 4.2.1.49
   4-Imidazolone-5-propanoate <=> H2O + Urocanate  (cyrosol)

6. Imidazole acetaldehyde:NAD+ oxidoreductase (rxn02853), EC 1.2.1.3
   H2O + NAD + Imidazole acetaldehyde => 2 H+ + NADH + 4-Imidazoleacetate  (cyrosol)

7. 4-imidazolone-5-propanoate amidohydrolase (rxn01642), EC 3.5.2.7
   H2O + 4-Imidazolone-5-propanoate => N-Formimino-L-glutamate  (cyrosol)

8. 5-Formiminotetrahydrofolate:L-glutamate N-formiminotransferase (rxn01641), EC 2.1.2.5
   L-Glutamate + 5-Formiminotetrahydrofolate <=> Tetrahydrofolate + N-Formimino-L-glutamate  (cyrosol)

9. 5-Amino-2-oxopentanoate:2-oxoglutarate aminotransferase (rxn02320), EC 2.6.1.9
   L-histidinol-phosphate + 2-Oxoglutarate <=> L-Glutamate + imidazole acetol-phosphate  (cyrosol)

10. 1-(5-Phospho-D-ribosyl)-ATP:pyrophosphate phosphoribosyl-transferase (rxn00789), EC 2.4.2.17
   ATP + PRPP => PPi + Phosphoribosyl-ATP  (cyrosol)

11. Phosphoribosyl-ATP pyrophosphohydrolase (rxn02834), EC 3.6.1.31
   H2O + Phosphoribosyl-ATP => PPi + Phosphoribosyl-AMP  (cyrosol)

12. 1-(5-phospho-D-ribosyl)-AMP 1,6-hydrolase (rxn02835), EC 3.5.4.19
   H2O + Phosphoribosyl-AMP <=> phosphoribosylformiminoaicar-phosphate  (cyrosol)

13. N-(5'-Phospho-D-ribosylformimino)-5-amino-1- (rxn03175), EC 5.3.1.16
   phosphoribosylformiminoaicar-phosphate <=> phosphoribulosylformimino-AICAR-phosphate  (cyrosol)

14. Imidazole-glycerol-3-phosphate synthase (rxn03135), EC 2.4.2.-
   L-Glutamine + phosphoribulosylformimino-AICAR-phosphate => H+ + L-Glutamate + AICAR + D-erythro-imidazol-glycerol-phosphate  (cyrosol)

15. D-erythro-1-(Imidazol-4-yl)glycerol 3-phosphate hydro-lyase (rxn02473), EC 4.2.1.19
   D-erythro-imidazol-glycerol-phosphate => H2O + imidazole acetol-phosphate  (cyrosol)